One subsystem of Escherichia coli str. K-12 substr. MG1655 (NBISweden/workshop_omics_integration), a genome-scale metabolic model of Escherichia coli str. K-12 substr. MG1655: 9 reactions and 10 genes.

1. Glycolaldehyde dehydrogenase, EC 1.2.1.21
   Glycolaldehyde + H2O + NAD+ => Glycolate + 2 H+ + NADH  (cytosol)
   Genes: aldA [b1415]

2. Aminomethyltransferase, EC 2.1.2.10
   5-Formyltetrahydrofolate + H+ => H2O + 5,10-Methenyltetrahydrofolate  (cytosol)
   Genes: fau [b2912]

3. Methenyltetrahydrofolate cyclohydrolase, EC 1.5.1.15, 3.5.4.9
   H2O + 5,10-Methenyltetrahydrofolate <=> 10-Formyltetrahydrofolate + H+  (cytosol)
   Genes: folD [b0529]

4. Formyltetrahydrofolate deformylase, EC 3.5.1.10
   10-Formyltetrahydrofolate + H2O => Formate + H+ + 5,6,7,8-Tetrahydrofolate  (cytosol)
   Genes: purU [b1232]

5. Formate-tetrahydrofolate ligase, EC 6.3.4.3
   ATP + Formate + 5,6,7,8-Tetrahydrofolate => 10-Formyltetrahydrofolate + ADP + Phosphate  (cytosol)

6. Glycine Cleavage System, EC 1.4.4.2, 1.8.1.4, 2.1.2.10
   Glycine + NAD+ + 5,6,7,8-Tetrahydrofolate => CO2 + 5,10-Methylenetetrahydrofolate + NADH + Ammonium  (cytosol)
   Genes: gcvT [b2905] and gcvH [b2904] and gcvP [b2903] and lpd [b0116]

7. Methylenetetrahydrofolate dehydrogenase (NADP), EC 1.5.1.5
   5,10-Methylenetetrahydrofolate + NADP+ <=> 5,10-Methenyltetrahydrofolate + NADPH  (cytosol)
   Genes: folD [b0529]

8. Tetrahydrofolate aminomethyltransferase, EC 2.1.2.10
   H2O + 5,10-Methenyltetrahydrofolate => 5-Formyltetrahydrofolate + H+  (cytosol)
   Genes: glyA [b2551]

9. 5,10-methylenetetrahydrofolate reductase (NADH), EC 1.5.1.20
   2 H+ + 5,10-Methylenetetrahydrofolate + NADH => 5-Methyltetrahydrofolate + NAD+  (cytosol)
   Genes: metF [b3941]

Genes: fau, purU, aldA, gcvT, gcvH, gcvP, lpd, folD, metF, glyA

Subsystem: Folate Metabolism